MD2 (SystemsBioinformatics/pub-data): Transport
Organism: Pseudomonas putida KT2440
75 reactions and 109 genes.

1. 2DHGLCNkt tpp
   2-Dehydro-D-gluconate [periplasm] + H+ [periplasm] → 2-Dehydro-D-gluconate [cytosol] + H+ [cytosol]
   Genes: PP_3377

2. 4-aminobutyrate transport in via proton symport (periplasm)
   4-Aminobutanoate [periplasm] + H+ [periplasm] → 4-Aminobutanoate [cytosol] + H+ [cytosol]
   Genes: PP_4106

3. Cisaconitat transport via diffusion extracellular to periplasm
   Cis-Aconitate [extracellular space] ⇌ Cis-Aconitate [periplasm]
   Genes: PP_1419

4. Acetate reversible transport via proton symport (periplasm)
   Acetate [periplasm] + H+ [periplasm] → Acetate [cytosol] + H+ [cytosol]
   Genes: PP_1188

5. 2-oxoglutarate reversible transport via symport (periplasm)
   2-Oxoglutarate [periplasm] + H+ [periplasm] ⇌ 2-Oxoglutarate [cytosol] + H+ [cytosol]
   Genes: PP_1400

6. L-arginine transport via diffusion (extracellular to periplasm)
   L-Arginine [extracellular space] ⇌ L-Arginine [periplasm]
   Genes: PP_1206

7. L-arginine transport via ABC system (periplasm), EC 3.6.3.21
   L-Arginine [periplasm] + ATP [cytosol] + H2O [cytosol] → ADP [cytosol] + L-Arginine [cytosol] + H+ [cytosol] + Phosphate [cytosol]
   Genes: (PP_1297 and PP_1300 and PP_1298 and PP_1299) or (PP_4483 and PP_4484 and PP_4485 and PP_4486)

8. Arginine/ornithine antiporter (periplasm)
   L-Arginine [periplasm] + Ornithine [cytosol] ⇌ L-Arginine [cytosol] + Ornithine [periplasm]
   Genes: PP_1002

9. L-aspartate transport via ABC system (periplasm), EC 3.6.3.21
   L-Aspartate [periplasm] + ATP [cytosol] + H2O [cytosol] → ADP [cytosol] + L-Aspartate [cytosol] + H+ [cytosol] + Phosphate [cytosol]
   Genes: (PP_1297 and PP_1300 and PP_1298 and PP_1299) or (PP_1069 and PP_1068 and PP_1070 and PP_1071)

10. Aspartate transport via proton symport (2 H) (periplasm)
   L-Aspartate [periplasm] + 2 H+ [periplasm] → L-Aspartate [cytosol] + 2 H+ [cytosol]
   Genes: PP_1188

11. Chitobiose transport via PTS
   Chitobiose [periplasm] + Phosphoenolpyruvate [cytosol] → Chitobiose-6-phosphate [cytosol] + Pyruvate [cytosol]
   Genes: PP_0948 Closed in the default model.

12. Choline transport via ABC system (periplasm)
   ATP [cytosol] + Choline [periplasm] + H2O [cytosol] → ADP [cytosol] + Choline [cytosol] + H+ [cytosol] + Phosphate [cytosol]
   Genes: (PP_0871 or PP_0869) and PP_0870 and PP_0868

13. Citrate transport via diffusion (extracellular to periplasm)
   Citrate [extracellular space] ⇌ Citrate [periplasm]
   Genes: PP_1419

14. L-carnitine transport via ABC system (periplasm)
   ATP [cytosol] + L-Carnitine [periplasm] + H2O [cytosol] → ADP [cytosol] + L-Carnitine [cytosol] + H+ [cytosol] + Phosphate [cytosol]
   Genes: (PP_0871 or PP_0869) and PP_0870 and PP_0868

15. Copper (Cu+2) ABC transporter (periplasm), EC 3.6.3.-, 3.6.3.4
   ATP [cytosol] + Copper [cytosol] + H2O [cytosol] → ADP [cytosol] + Copper [thylakoid lumen] + H+ [cytosol] + Phosphate [cytosol]
   Genes: PP_0586

16. L-cysteine uptake via ABC system (periplasm), EC 3.6.3.21
   ATP [cytosol] + L-Cysteine [periplasm] + H2O [cytosol] → ADP [cytosol] + L-Cysteine [cytosol] + H+ [cytosol] + Phosphate [cytosol]
   Genes: PP_0225 and PP_0226 and PP_0227

17. D-lactate transport via proton symport (periplasm)
   H+ [periplasm] + D-Lactate [periplasm] ⇌ H+ [cytosol] + D-Lactate [cytosol]
   Genes: PP_4735

18. Ethanesulfonate transport via diffusion (extracellular to periplasm)
   Ethanesulfonate [extracellular space] ⇌ Ethanesulfonate [periplasm]
   Genes: PP_0234

19. Iron (II) transport via ABC system
   ATP [cytosol] + Fe2+ [extracellular space] + H2O [cytosol] → ADP [cytosol] + Fe2+ [cytosol] + H+ [cytosol] + Phosphate [cytosol]
   Genes: PP_1078 and PP_4882 and PP_4881

20. Iron (III) transport via ABC system (periplasm to cytoplasm), EC 3.6.3.30
   ATP [cytosol] + Iron (Fe3+) [periplasm] + H2O [cytosol] → ADP [cytosol] + Iron (Fe3+) [cytosol] + H+ [cytosol] + Phosphate [cytosol]
   Genes: (PP_5195 and PP_5196) or PP_5195

21. Fumarate transport via proton symport (2 H) (periplasm)
   Fumarate [periplasm] + 2 H+ [periplasm] → Fumarate [cytosol] + 2 H+ [cytosol]
   Genes: PP_1188

22. D-glucose transport via ABC system (periplasm), EC 3.6.3.17
   ATP [cytosol] + D-Glucose [periplasm] + H2O [cytosol] → ADP [cytosol] + D-Glucose [cytosol] + H+ [cytosol] + Phosphate [cytosol]
   Genes: PP_1018 and PP_1015 and PP_1016 and PP_1017

23. D-gluconate transport via proton symport, reversible (periplasm)
   D-Gluconate [periplasm] + H+ [periplasm] ⇌ D-Gluconate [cytosol] + H+ [cytosol]
   Genes: PP_3417

24. L-glutamate transport via diffusion (extracellular to periplasm)
   L-Glutamate [extracellular space] ⇌ L-Glutamate [periplasm]
   Genes: PP_0883

25. L-glutamate transport via ABC system (periplasm), EC 3.6.3.21
   ATP [cytosol] + L-Glutamate [periplasm] + H2O [cytosol] → ADP [cytosol] + L-Glutamate [cytosol] + H+ [cytosol] + Phosphate [cytosol]
   Genes: (PP_1297 and PP_1300 and PP_1298 and PP_1299) or (PP_1069 and PP_1068 and PP_1070 and PP_1071)

26. Na+/glutamate symport (periplasm)
   L-Glutamate [periplasm] + Sodium [periplasm] → L-Glutamate [cytosol] + Sodium [cytosol]
   Genes: PP_0996

27. Glycolate transport via proton symport, reversible (periplasm)
   Glycolate [periplasm] + H+ [periplasm] ⇌ Glycolate [cytosol] + H+ [cytosol]
   Genes: PP_4735

28. Glycerol transport via diffusion (extracellular to periplasm)
   Glycerol [extracellular space] ⇌ Glycerol [periplasm]
   Genes: PP_1019 or PP_1445

29. Glycine transport via diffusion (extracellular to periplasm)
   Glycine [extracellular space] ⇌ Glycine [periplasm]
   Genes: PP_0883

30. Glycine transport via ABC system
   ATP [cytosol] + Glycine [periplasm] + H2O [cytosol] ⇌ ADP [cytosol] + Glycine [cytosol] + H+ [cytosol] + Phosphate [cytosol]
   Genes: PP_1297 and PP_1300 and PP_1298 and PP_1299

31. Hexadecanoate transport via proton symport
   H+ [periplasm] + Hexadecanoate (n-C16:0) [periplasm] → H+ [cytosol] + Hexadecanoate (n-C16:0) [cytosol]
   Genes: PP_1689

32. L-histidine transport via diffusion (extracellular to periplasm)
   L-Histidine [extracellular space] ⇌ L-Histidine [periplasm]
   Genes: PP_0799

33. L-histidine transport via ABC system (periplasm), EC 3.6.3.21
   ATP [cytosol] + H2O [cytosol] + L-Histidine [periplasm] → ADP [cytosol] + H+ [cytosol] + L-Histidine [cytosol] + Phosphate [cytosol]
   Genes: PP_1297 and PP_1300 and PP_1298 and PP_1299

34. Citrate transport via diffusion extracellular to periplasm
   Isocitrate [extracellular space] ⇌ Isocitrate [periplasm]
   Genes: PP_1419

35. L-isoleucine transport via ABC system (periplasm)
   ATP [cytosol] + H2O [cytosol] + L-Isoleucine [periplasm] → ADP [cytosol] + H+ [cytosol] + L-Isoleucine [cytosol] + Phosphate [cytosol]
   Genes: (PP_1138 and PP_1139 and PP_1141 and PP_1137 and PP_1140) or (PP_1297 and PP_1300 and PP_1298 and PP_1299) or (PP_4863 and PP_4866 and PP_4867 and PP_4864 and PP_4865)

36. Isethionate transport via diffusion (extracellular to periplasm)
   Isethionic acid [extracellular space] ⇌ Isethionic acid [periplasm]
   Genes: PP_0234

37. L-lactate reversible transport via proton symport (periplasm)
   H+ [periplasm] + L-Lactate [periplasm] ⇌ H+ [cytosol] + L-Lactate [cytosol]
   Genes: PP_4735

38. L-leucine transport via ABC system (periplasm)
   ATP [cytosol] + H2O [cytosol] + L-Leucine [periplasm] → ADP [cytosol] + H+ [cytosol] + L-Leucine [cytosol] + Phosphate [cytosol]
   Genes: (PP_1138 and PP_1139 and PP_1141 and PP_1137 and PP_1140) or (PP_4863 and PP_4866 and PP_4867 and PP_4864 and PP_4865) or (PP_1297 and PP_1300 and PP_1298 and PP_1299)

39. Malate transport via proton symport (2 H) (periplasm)
   2 H+ [periplasm] + L-Malate [periplasm] → 2 H+ [cytosol] + L-Malate [cytosol]
   Genes: PP_1188

40. Magnesium transport in/out via permease (no H+)
   Magnesium [cytosol] ⇌ Magnesium [extracellular space]
   Genes: PP_1843 or PP_4471

41. Methanesulfonate transport via diffusion (extracellular to periplasm)
   Methanesulfonate [extracellular space] ⇌ Methanesulfonate [periplasm]
   Genes: PP_0234

42. NADH: quinone oxidoreductas, NQR-type
   4 H+ [cytosol] + Sodium [cytosol] + Nicotinamide adenine dinucleotide - reduced [cytosol] + Ubiquinone-8 [cytosol] ⇌ 3 H+ [periplasm] + Sodium [periplasm] + Nicotinamide adenine dinucleotide [cytosol] + Ubiquinol-8 [cytosol]
   Genes: PP_1096 and PP_1095

43. Sodium proton antiporter (H:NA is 1.5) (periplasm)
   3 H+ [periplasm] + 2 Sodium [cytosol] → 3 H+ [cytosol] + 2 Sodium [periplasm]
   Genes: PP_4031

44. Sodium proton antiporter (H:NA is 2) (periplasm)
   2 H+ [periplasm] + Sodium [cytosol] → 2 H+ [cytosol] + Sodium [periplasm]
   Genes: PP_1132

45. Ammonia reversible transport (periplasm)
   Ammonium [periplasm] ⇌ Ammonium [cytosol]
   Genes: PP_5233

46. Nitrite transport in via proton symport, reversible (periplasm)
   H+ [periplasm] + Nitrite [periplasm] ⇌ H+ [cytosol] + Nitrite [cytosol]
   Genes: PP_1156

47. Nitrate transport via ABC system (periplasm), EC 3.6.3.26
   ATP [cytosol] + H2O [cytosol] + Nitrate [periplasm] → ADP [cytosol] + H+ [cytosol] + Nitrate [cytosol] + Phosphate [cytosol]
   Genes: PP_2094

48. Octadecanoate transport via proton symport
   H+ [periplasm] + Octadecanoate (n-C18:0) [periplasm] → H+ [cytosol] + Octadecanoate (n-C18:0) [cytosol]
   Genes: PP_2163

49. Octadecenoate transport via proton symport
   H+ [periplasm] + Octadecenoate (n-C18:1) [periplasm] → H+ [cytosol] + Octadecenoate (n-C18:1) [cytosol]
   Genes: PP_2163

50. Pentasulfonate transport via diffusion  extracellular to periplasm
   Pentanesulfonate [extracellular space] ⇌ Pentanesulfonate [periplasm]
   Genes: PP_0234

51. Pentso3abcpp
   ATP [cytosol] + H2O [cytosol] + Pentanesulfonate [periplasm] → ADP [cytosol] + H+ [cytosol] + Pentanesulfonate [cytosol] + Phosphate [cytosol]
   Genes: (PP_0233 and PP_0232 and PP_0231) or (PP_0237 and PP_0240 and PP_0239)

52. Phosphate transport via ABC system (uptake, periplasm), EC 3.6.3.27
   ATP [cytosol] + H2O [cytosol] + Phosphate [periplasm] → ADP [cytosol] + H+ [cytosol] + 2 Phosphate [cytosol]
   Genes: (PP_5328 and PP_5329 and PP_5326 and PP_5327) or (PP_2657 and PP_2656 and PP_2659 and PP_2658)

53. L proline reversible transport via proton symport
   H+ [extracellular space] + L-Proline [extracellular space] ⇌ H+ [cytosol] + L-Proline [cytosol]
   Genes: PP_5330

54. L-proline transport via diffusion (extracellular to periplasm)
   L-Proline [extracellular space] ⇌ L-Proline [periplasm]
   Genes: PP_5250

55. Putrescine transport via ABC system (periplasm), EC 3.6.3.31
   ATP [cytosol] + H2O [cytosol] + Putrescine [periplasm] → ADP [cytosol] + H+ [cytosol] + Phosphate [cytosol] + Putrescine [cytosol]
   Genes: (PP_0413 and PP_0412 and PP_0411 and PP_0414) or (PP_5182 and PP_5179 and PP_5178 and PP_5177) or (PP_5179 and PP_5178 and PP_5177 and PP_5180)

56. Quinate transport via diffusion (extracellular to periplasm)
   Quinate [extracellular space] ⇌ Quinate [periplasm]
   Genes: PP_3570

57. D-ribose transport via ABC system (periplasm), EC 3.6.3.17
   ATP [cytosol] + H2O [cytosol] + D-Ribose [periplasm] → ADP [cytosol] + H+ [cytosol] + Phosphate [cytosol] + D-Ribose [cytosol]
   Genes: PP_2459 and PP_2455 and PP_2454 and PP_2456

58. Ribokinase, EC 2.7.1.15
   ATP + D-Ribose ⇌ ADP + H+ + Alpha-D-Ribose 5-phosphate  (cytosol)
   Genes: PP_2458

59. Nicotinamide riboside transport
   N Ribosylnicotinamide [periplasm] → N Ribosylnicotinamide [cytosol]
   Genes: PP_2860

60. L-serine reversible transport via proton symport (periplasm)
   H+ [periplasm] + L-Serine [periplasm] ⇌ H+ [cytosol] + L-Serine [cytosol]
   Genes: PP_3589

61. Sulfate transport via sodium symport
   2 Sodium [extracellular space] + Sulfate [extracellular space] ⇌ 2 Sodium [cytosol] + Sulfate [cytosol]
   Genes: PP_3931

62. Spermidine transport via ABC system (periplasm), EC 3.6.3.31
   ATP [cytosol] + H2O [cytosol] + Spermidine [periplasm] → ADP [cytosol] + H+ [cytosol] + Phosphate [cytosol] + Spermidine [cytosol]
   Genes: PP_0413 and PP_0412 and PP_0411 and PP_0414

63. Succinate transport via proton symport (2 H) (periplasm)
   2 H+ [periplasm] + Succinate [periplasm] → 2 H+ [cytosol] + Succinate [cytosol]
   Genes: PP_1188

64. Sulfate transport via ABC system, EC 3.6.3.25
   ATP [cytosol] + H2O [cytosol] + Sulfate [extracellular space] → ADP [cytosol] + H+ [cytosol] + Phosphate [cytosol] + Sulfate [cytosol]
   Genes: PP_4112

65. Taurine transport via diffusion (extracellular to periplasm)
   Taurine [extracellular space] ⇌ Taurine [periplasm]
   Genes: PP_0234

66. L-threonine transport via ABC system (periplasm)
   ATP [cytosol] + H2O [cytosol] + L-Threonine [periplasm] → ADP [cytosol] + H+ [cytosol] + Phosphate [cytosol] + L-Threonine [cytosol]
   Genes: PP_1138 and PP_1139 and PP_1141 and PP_1137 and PP_1140

67. L-tyrosine transport via diffusion (extracellular to periplasm)
   L-Tyrosine [extracellular space] ⇌ L-Tyrosine [periplasm]
   Genes: PP_3630

68. Uracil transport via facilated diffusion
   Uracil [extracellular space] ⇌ Uracil [cytosol]
   Genes: PP_0745

69. Urea transport via ABC system (periplasm)
   ATP [cytosol] + H2O [cytosol] + Urea [periplasm] → ADP [cytosol] + H+ [cytosol] + Phosphate [cytosol] + Urea [cytosol]
   Genes: PP_4844 and PP_4843 and PP_4841

70. L-valine transport via ABC system (periplasm)
   ATP [cytosol] + H2O [cytosol] + L-Valine [periplasm] → ADP [cytosol] + H+ [cytosol] + Phosphate [cytosol] + L-Valine [cytosol]
   Genes: (PP_1297 and PP_1300 and PP_1298 and PP_1299) or (PP_1138 and PP_1139 and PP_1141 and PP_1137 and PP_1140) or (PP_4863 and PP_4866 and PP_4867 and PP_4864 and PP_4865) or (PP_1138 and PP_1139 and PP_1141 and PP_1137 and PP_1140)

71. Vanillin transport via diffusion  extracellular to periplasm
   Vanillin [extracellular space] ⇌ Vanillin [periplasm]
   Genes: PP_3739

72. Vanillinproton symport transport
   H+ [periplasm] + Vanillin [periplasm] ⇌ H+ [cytosol] + Vanillin [cytosol]
   Genes: PP_3740

73. Vanillate transport via diffusion  extracellular to periplasm
   Vanillate [extracellular space] ⇌ Vanillate [periplasm]
   Genes: PP_3739

74. Vanillateproton symport transport
   H+ [periplasm] + Vanillate [periplasm] ⇌ H+ [cytosol] + Vanillate [cytosol]
   Genes: PP_3740

75. D-xylose transport via ABC system
   ATP [cytosol] + H2O [cytosol] + D-Xylose [extracellular space] → ADP [cytosol] + H+ [cytosol] + Phosphate [cytosol] + D-Xylose [cytosol]
   Genes: PP_2759